Oxidative phosphorylation in Peptoniphilus timonensis JC401
Subsystem of Bacillus timonensis JC401 (AlGepe/BioDataAnalysis), a genome-scale metabolic model of Peptoniphilus timonensis JC401. It holds 4 reactions and 8 genes.

reaction | equation | compartment | EC | gene rule | PMID
PPA: inorganic diphosphatase | H2O + Diphosphate -> H+ + 2 phosphate | cytosol | 3.6.1.1 | g.23344.CDS.736 | -
CYO1b: cytochrome-c oxidase (2 protons) | 2 H+ + 0.5 O2 + 2 Ferrocytochrome C -> H2O + 2 Ferricytochrome c | cytosol | 1.9.3.1 | g.23344.CDS.556 or g.23344.CDS.82 or g.23344.CDS.683 or g.23344.CDS.322 | -
CYOR3: Cytochrome-c reductase (menaquinol 7: 3 protons) | H+ [cytosol] + 2 Ferricytochrome c [cytosol] + Menaquinol 7 [cytosol] <-> 3 H+ [extracellular] + 2 Ferrocytochrome C [cytosol] + Menaquinone 7 [cytosol] | several | 1.10.2.2 | g.23344.CDS.4431 and g.23344.CDS.4632 and g.23344.CDS.4626 | -
CYOO3: cytochrome-c oxidase (H+/e- = 2) | 6 H+ [cytosol] + 0.5 O2 [cytosol] + 2 Ferrocytochrome C [cytosol] -> H2O [cytosol] + 4 H+ [extracellular] + 2 Ferricytochrome c [cytosol] | several | 1.9.3.1 | g.23344.CDS.322 and g.23344.CDS.82 and g.23344.CDS.556 and g.23344.CDS.683 | -